Glutamate metabolism in Bacteroidetes oral taxon 274 str F0058
Subsystem of AGORA2 Bacteroidetes oral taxon 274 str F0058, a genome-scale metabolic model of Bacteroidetes oral taxon 274 str F0058, version 2.01. It holds 7 reactions and 5 genes.

1. glutamate racemase, EC 5.1.1.3
   D-Glutamate <=> L-glutamate  (cytosol)
   Genes: HMPREF0156_RS07680

2. 4-aminobutyrate transaminase, EC 2.6.1.19
   4-Aminobutanoate + 2-Oxoglutarate <=> L-glutamate + Succinic semialdehyde  (cytosol)

3. glutamate dehydrogenase (NADP), EC 1.4.1.4
   L-glutamate + H2O + NADP+ <=> 2-Oxoglutarate + H+ + NADPH + Ammonium  (cytosol)
   Genes: HMPREF0156_RS07110

4. L-Glutamate:NADP+ oxidoreductase (transaminating), EC 1.4.1.13
   2 L-glutamate + NADP+ <=> 2-Oxoglutarate + L-glutamine + H+ + NADPH  (cytosol)
   Genes: unknown gene and HMPREF0156_RS03690

5. glutaminase, EC 1.4.1.13, 1.4.7.1, 3.5.1.2, 3.5.1.38, 4.3.3.6, 6.3.4.2, 6.3.5.2, 6.3.5.4, 6.3.5.5
   L-glutamine + H2O => L-glutamate + Ammonium  (cytosol)
   Genes: HMPREF0156_RS00560

6. 1-pyrroline-5-carboxylate dehydrogenase, EC 1.5.1.12
   1-Pyrroline-5-carboxylate + 2 H2O + NAD+ => L-glutamate + H+ + NADH  (cytosol)
   Genes: HMPREF0156_RS07520

7. 1-pyrroline-5-carboxylate dehydrogenase, EC 1.5.1.12
   L-Glutamate 5-semialdehyde + H2O + NAD+ => L-glutamate + 2 H+ + NADH  (cytosol)
   Genes: HMPREF0156_RS07520

Genes: HMPREF0156_RS07110, HMPREF0156_RS00560, HMPREF0156_RS03690, HMPREF0156_RS07680, HMPREF0156_RS07520